Propanoate metabolism in Homo sapiens
Subsystem of blankName (saracardoso/Metabolic_Models), a genome-scale metabolic model of Homo sapiens. It holds 21 reactions and 45 genes.

- ATP + CoA + propanoate => AMP + PPi + propanoyl-CoA in the cytosol. MAR00153 (EC 6.2.1.17, 6.2.1.1, 3.1.2.2), encoded by ACSS3 or ACSS2 or ACSS1. PMID 11013297, 11013297, 10843999, 11150295, 1924964, 2009071, 7341659. Rhea 20374, 20373; KEGG R00925; MetaNetX MNXR106753, MNXR95222. Closed in the default model.
- AMP + H+ + propanoyl-CoA => CoA + propinol adenylate in the cytosol. MAR04331 (EC 6.2.1.17, 6.2.1.1), encoded by ACSS3 or ACSS2 or ACSS1. PMID 10843999, 1924964, 2009071, 2884217, 7341659. KEGG R00926; MetaNetX MNXR105315, MNXR106754. Closed in the default model.
- H2O + OAA + propanoyl-CoA => 2-methylcitrate + CoA + H+ in the cytosol. MAR08078, no gene assigned. Rhea 57493, 57492; KEGG R00931; MetaNetX MNXR101417.
- 2-oxobutyrate + CoA + NAD+ => CO2 + NADH + propanoyl-CoA in the mitochondria. MAR03800 (EC 1.2.7.2), encoded by BCKDHB and DLD and DBT and BCKDHA. PMID 2649080, 283398, 3718468, 9381974. MetaNetX MNXR102133.
- FAD + propanoyl-CoA => acrylyl-CoA + FADH2 in the mitochondria. MAR03212 (EC 1.3.99.3), encoded by ACAD10 or ACADM or ACADS or ACAD8 or ACAD9 or ACADSB or ACAD11. KEGG R00924; MetaNetX MNXR103101. Closed in the default model.
- AMP + PPi + propanoyl-CoA => ATP + CoA + propanoate in the mitochondria. MAR03797 (EC 6.2.1.17), encoded by ACSS3 or ACSS2 or ACSS1. PMID 10843999, 11150295, 1924964, 2009071, 7341659. Rhea 20376, 20373; KEGG R00925; MetaNetX MNXR106753, MNXR95222. Closed in the default model.
- ATP + H+ + propanoate => PPi + propinol adenylate in the mitochondria. MAR04460 (EC 6.2.1.1, 6.2.1.17), encoded by ACSS3 or ACSS2 or ACSS1. PMID 10843999, 1924964, 2009071, 2884217, 7341659. KEGG R01354; MetaNetX MNXR105322, MNXR106947. Closed in the default model.
- 2 propanoyl-CoA <=> CoA + 2-Methyl-3-Oxo-Valeryl Coenzyme A in the mitochondria. Formation of 2-Methyl-3-Oxo-Valeryl Coa (EC 2.3.1.9), encoded by ACAT1.
- H2O + 2-Methyl-3-Oxo-Valeryl Coenzyme A => CoA + H+ + 2-Methyl-3-Oxo-Valerate in the mitochondria. Formation of 2-Methyl-3-Oxo-Valerate, no gene assigned.
- H+ + malonyl-CoA => acetyl-CoA + CO2 in the cytosol. MAR04105 (EC 4.1.1.9), encoded by MLYCD. PMID 101148, 10455107, 15003260, 4180063, 4731972, 5578610, 9869665. Rhea 18782, 18781; KEGG R00233; MetaNetX MNXR101412.
- H+ + malonyl-CoA => acetyl-CoA + CO2 in the mitochondria. MAR04106 (EC 4.1.1.9), encoded by MLYCD. PMID 101148, 10455107, 15003260, 4180063, 4731972, 5578610, 9869665. Rhea 18782, 18781; KEGG R00233; MetaNetX MNXR101412.
- H+ + malonyl-CoA => acetyl-CoA + CO2 in the peroxisome. MAR04107 (EC 4.1.1.9), encoded by MLYCD. PMID 101148, 10455107, 15003260, 4180063, 4731972, 5578610, 9869665. Rhea 18782, 18781; KEGG R00233; MetaNetX MNXR101412.
- ATP + H+ + propanoate => PPi + propinol adenylate in the cytosol. MAR04459 (EC 6.2.1.1, 6.2.1.17), encoded by ACSS3 or ACSS2 or ACSS1. PMID 10843999, 1924964, 2009071, 2884217, 7341659. KEGG R01354; MetaNetX MNXR105322, MNXR106947. Closed in the default model.
- acetoacetate + H+ => acetone + CO2 in the mitochondria. MAR04464 (EC 4.1.1.4), no gene assigned. PMID 4076528, 4624981, 963888. Rhea 19730, 19729; KEGG R01366; MetaNetX MNXR95442. Closed in the default model.
- 3-hydroxypropionyl-CoA + H2O => CoA + H+ + hydracrylate in the mitochondria. MAR04741 (EC 3.1.2.4), encoded by HIBCH. PMID 10989434, 8188708, 8824301. KEGG R03158; MetaNetX MNXR94900.
- hydracrylate + NAD+ => 3-oxopropanoate + H+ + NADH in the mitochondria. MAR04497 (EC 1.1.1.59), encoded by DHCR24. PMID 13672942. KEGG R01608; MetaNetX MNXR94902.
- 3-oxopropanoate + CoA + NAD+ => acetyl-CoA + CO2 + NADH in the mitochondria. MAR04282 (EC 1.2.1.18, 1.2.1.27), encoded by ALDH6A1. PMID 10989432, 1527093, 2768248, 4285894. Rhea 22993, 22992; KEGG R00705; MetaNetX MNXR101665.
- 2 H+ + malonyl-CoA + NADPH => H2O + NADP+ + 3-oxopropionyl-CoA in the mitochondria. MAR09803, no gene assigned. KEGG R00744; MetaNetX MNXR102146. Closed in the default model.
- 3-hydroxypropionyl-CoA + NADP+ => H+ + NADPH + 3-oxopropionyl-CoA in the mitochondria. MAR09804 (EC 1.1.1.-), encoded by HSD17B14 or HSD3B7 or DHRS2 or HTATIP2 or RDH10 or MDH1B or RDH12 or CBR4 or CTBP1 or RDH13 or BDH2 or HSD11B1L or SDR9C7 or SDR16C5 or HSD11B2 or SDR42E2 or SDR42E1 or WWOX or AKR1C1 or ADH5 or AKR1B10 or HSD17B11 or AKR1C4 or HSD17B8 or AKR1B15 or RDH14. KEGG R04919; MetaNetX MNXR100685. Closed in the default model.
- ATP + CoA + propanoate => ADP + Pi + propanoyl-CoA in the cytosol. Acetate Coenzyme A Ligase (ADP-Forming) (EC 6.2.1.13), encoded by ACSS2. PMID 10843999. Rhea 29844, 29843; MetaNetX MNXR95221. Closed in the default model.
- H+ + NADH + 2-Methyl-3-Oxo-Valerate <=> NAD+ + 2-Methyl-3-Hydroxy-Valerate in the cytosol. Formation of 2-Methyl-3-Hydroxy-Valerate, no gene assigned.

Genes: ACSS3, ACSS2, ACSS1, ACAD10, ACADM, ACADS, ACAD8, ACAD9, ACADSB, ACAD11, BCKDHB, DLD, DBT, BCKDHA, MLYCD, ALDH6A1, DHCR24, HIBCH, HSD17B14, HSD3B7, DHRS2, HTATIP2, RDH10, MDH1B, RDH12, CBR4, CTBP1, RDH13, BDH2, HSD11B1L, SDR9C7, SDR16C5, HSD11B2, SDR42E2, SDR42E1, WWOX, AKR1C1, ADH5, AKR1B10, HSD17B11, AKR1C4, HSD17B8, AKR1B15, RDH14, ACAT1